AGORA2 Helicobacter pylori Hp P 3b: Glutamate metabolism
Organism: Helicobacter pylori Hp P 3b
7 reactions and 8 genes.
Reactions are grouped by the subsystem they have in other AGORA2 strains.

- D-Glutamate ⇌ L-glutamate in the cytoplasm. glutamate racemase (EC 5.1.1.3), encoded by 992100.3.537.peg.
- ATP + L-glutamate + H+ ⇌ ADP + L-Glutamyl 1-phosphate in the cytoplasm. ATP:L-glutamate 1-phosphotransferase, encoded by WP_000879978.1 or AYS51_RS06590.
- ATP + L-glutamate + Ammonium → ADP + L-glutamine + H+ + phosphate in the cytoplasm. Glutamine Synthetase (EC 6.3.1.2), encoded by 992100.3.501_18.peg.
- L-glutamate + H+ → 4-Aminobutanoate + CO2 in the cytoplasm. Glutamate Decarboxylase (EC 4.1.1.15), encoded by WP_001158565.1 or AYS51_RS03765.
- L-glutamate + H2O + NADP+ ⇌ 2-Oxoglutarate + H+ + NADPH + Ammonium in the cytoplasm. glutamate dehydrogenase (NADP) (EC 1.4.1.4), encoded by 992100.3.737_8.peg.
- 1-Pyrroline-5-carboxylate + 2 H2O + NAD+ → L-glutamate + H+ + NADH in the cytoplasm. 1-pyrroline-5-carboxylate dehydrogenase (EC 1.5.1.12), encoded by AYS51_RS00210.
- L-Glutamate 5-semialdehyde + H2O + NAD+ → L-glutamate + 2 H+ + NADH in the cytoplasm. 1-pyrroline-5-carboxylate dehydrogenase (EC 1.5.1.12), encoded by AYS51_RS00210.